Nucleotide metabolism - Actinobaculum sp. 313
KEGG pathway actt01232
Organism: Actinobaculum sp. 313 (Prokaryotes > Bacteria > Actinomycetota > Actinobaculum)
Derived from the reference map by orthology, which does not show that the pathway is active here.
Class: Pathway map

Deoxyribonucleotide biosynthesis, ADP/GDP/CDP/UDP => dATP/dGTP/dCTP/dUTP (module M00053, complete in this genome):
(1) ADP => dADP. dADP + Thioredoxin disulfide + H2O <=> Thioredoxin + ADP (R02017, EC 1.17.4.1). Catalysed by ribonucleoside-diphosphate reductase alpha chain: DDD63_00340; ribonucleoside-diphosphate reductase beta chain: nrdF (DDD63_00420).
(2) dADP <=> dATP. ATP + dADP <=> ADP + dATP (R01137, EC 2.7.4.6). Catalysed by nucleoside-diphosphate kinase: DDD63_08180.
(3) New starting compound: GDP => dGDP. dGDP + Thioredoxin disulfide + H2O <=> GDP + Thioredoxin (R02019, EC 1.17.4.1). Catalysed by ribonucleoside-diphosphate reductase alpha chain: DDD63_00340; ribonucleoside-diphosphate reductase beta chain: nrdF.
(4) dGDP <=> dGTP. ATP + dGDP <=> ADP + dGTP (R01857, EC 2.7.4.6). Catalysed by nucleoside-diphosphate kinase: DDD63_08180.
(5) New starting compound: CDP => dCDP. dCDP + Thioredoxin disulfide + H2O <=> Thioredoxin + CDP (R02024, EC 1.17.4.1). Catalysed by ribonucleoside-diphosphate reductase alpha chain: DDD63_00340; ribonucleoside-diphosphate reductase beta chain: nrdF.
(6) dCDP <=> dCTP. ATP + dCDP <=> ADP + dCTP (R02326, EC 2.7.4.6). Catalysed by nucleoside-diphosphate kinase: DDD63_08180.
(7) New starting compound: UDP <=> dUDP. dUDP + Thioredoxin disulfide + H2O <=> Thioredoxin + UDP (R02018, EC 1.17.4.1). Catalysed by ribonucleoside-diphosphate reductase alpha chain: DDD63_00340; ribonucleoside-diphosphate reductase beta chain: nrdF.
(8) dUDP <=> dUTP. ATP + dUDP <=> ADP + dUTP (R02331, EC 2.7.4.6). Catalysed by nucleoside-diphosphate kinase: DDD63_08180.

Guanine ribonucleotide biosynthesis, IMP => GDP,GTP (module M00050, partly present):
(1) IMP => Xanthosine 5'-phosphate. IMP + NAD+ + H2O <=> Xanthosine 5'-phosphate + NADH + H+ (R01130, EC 1.1.1.205). Catalysed by IMP dehydrogenase: DDD63_03920.
(2) Xanthosine 5'-phosphate => GMP. ATP + Xanthosine 5'-phosphate + Ammonia <=> AMP + Diphosphate + GMP (R01230, EC 6.3.5.2). Catalysed by GMP synthase (glutamine-hydrolysing): DDD63_01165. Alternatively: ATP + Xanthosine 5'-phosphate + L-Glutamine + H2O <=> AMP + Diphosphate + GMP + L-Glutamate (R01231, EC 6.3.5.2). Catalysed by GMP synthase (glutamine-hydrolysing): DDD63_01165.
(3) GMP <=> GDP. Reaction R00332. No gene is listed for this step.
(4) GDP <=> GTP. ATP + GDP <=> ADP + GTP (R00330, EC 2.7.4.6). Catalysed by nucleoside-diphosphate kinase: DDD63_08180.

Pyrimidine ribonucleotide biosynthesis, UMP => UDP/UTP,CDP/CTP (module M00052, partly present):
(1) UMP <=> UDP. Reaction R00158. No gene is listed for this step.
(2) UDP <=> UTP. ATP + UDP <=> ADP + UTP (R00156, EC 2.7.4.6). Catalysed by nucleoside-diphosphate kinase: DDD63_08180.
(3) UTP => CTP. ATP + UTP + Ammonia <=> ADP + Orthophosphate + CTP (R00571, EC 6.3.4.2). Catalysed by CTP synthase: DDD63_06430. Alternatively: ATP + UTP + L-Glutamine + H2O <=> ADP + Orthophosphate + CTP + L-Glutamate (R00573, EC 6.3.4.2). Catalysed by CTP synthase: DDD63_06430.
(4) CTP <=> CDP. ATP + CDP <=> ADP + CTP (R00570, EC 2.7.4.6). Catalysed by nucleoside-diphosphate kinase: DDD63_08180.

Pyrimidine deoxyribonucleotide biosynthesis, UDP => dTTP (module M00938, partly present):
(1) UDP <=> dUDP. Reaction R02018 (DDD63_00340, nrdF), as in step 7 of module M00053.
(2) dUDP <=> dUTP. Reaction R02331 (DDD63_08180), as in step 8 of module M00053.
(3) dUTP => dUMP. Reaction R02100. No gene is listed for this step.
(4) dUMP => dTMP. dUMP + 5,10-Methylenetetrahydrofolate <=> Dihydrofolate + dTMP (R02101, EC 2.1.1.45). Catalysed by thymidylate synthase: DDD63_08860.
(5) dTMP => dTDP. Reaction R02094. No gene is listed for this step.
(6) dTDP <=> dTTP. ATP + dTDP <=> ADP + dTTP (R02093, EC 2.7.4.6). Catalysed by nucleoside-diphosphate kinase: DDD63_08180.

Adenine ribonucleotide degradation, AMP => Urate (module M00958, partly present):
(1) AMP => IMP. Reaction R00181. No gene is listed for this step.
(2) IMP => Inosine. IMP + H2O <=> Inosine + Orthophosphate (R01126, EC 3.1.3.5). Catalysed by 5'-nucleotidase: DDD63_10315; 5'-nucleotidase: DDD63_10555.
(3) From the substrate of step 1: AMP => Adenosine. AMP + H2O <=> Adenosine + Orthophosphate (R00183, EC 3.1.3.5). Catalysed by 5'-nucleotidase: DDD63_10315; 5'-nucleotidase: DDD63_10555.
(4) Adenosine => Inosine. Adenosine + H2O <=> Inosine + Ammonia (R01560, EC 3.5.4.4). Catalysed by adenosine deaminase: DDD63_03515; purine-nucleoside/S-methyl-5'-thioadenosine phosphorylase / adenosine deaminase: DDD63_07310.
(5) Inosine <=> Hypoxanthine. Inosine + Orthophosphate <=> Hypoxanthine + alpha-D-Ribose 1-phosphate (R01863, EC 2.4.2.1). Catalysed by purine-nucleoside phosphorylase: DDD63_07550; purine-nucleoside phosphorylase: deoD (DDD63_05385); purine-nucleoside/S-methyl-5'-thioadenosine phosphorylase / adenosine deaminase: DDD63_07310.
(6) Hypoxanthine => Xanthine. Reaction R01768 or R01769. No gene is listed for this step.
(7) Xanthine => Urate. Reaction R02103 or R02107. No gene is listed for this step.

Adenine ribonucleotide biosynthesis, IMP => ADP,ATP (module M00049, partly present):
(1) IMP => N6-(1,2-Dicarboxyethyl)-AMP. Reaction R01135. No gene is listed for this step.
(2) N6-(1,2-Dicarboxyethyl)-AMP => AMP. N6-(1,2-Dicarboxyethyl)-AMP <=> Fumarate + AMP (R01083, EC 4.3.2.2). Catalysed by adenylosuccinate lyase: DDD63_11165.
(3) AMP <=> ADP. ATP + AMP <=> 2 ADP (R00127, EC 2.7.4.3). Catalysed by adenylate kinase: DDD63_03745.
(4) ADP <=> ATP. ATP + NDP <=> ADP + Nucleoside triphosphate (R00331, EC 2.7.4.6). Catalysed by nucleoside-diphosphate kinase: DDD63_08180.

Guanine ribonucleotide degradation, GMP => Urate (module M00959, partly present):
(1) GMP => Guanosine. GMP + H2O <=> Guanosine + Orthophosphate (R01227, EC 3.1.3.5). Catalysed by 5'-nucleotidase: DDD63_10315; 5'-nucleotidase: DDD63_10555.
(2) Guanosine <=> Guanine. Guanosine + Orthophosphate <=> Guanine + alpha-D-Ribose 1-phosphate (R02147, EC 2.4.2.1). Catalysed by purine-nucleoside phosphorylase: DDD63_07550; purine-nucleoside phosphorylase: deoD; purine-nucleoside/S-methyl-5'-thioadenosine phosphorylase / adenosine deaminase: DDD63_07310.
(3) Guanine => Xanthine. Reaction R01676. No gene is listed for this step.
(4) Xanthine => Urate. Reaction R02103 or R02107. No gene is listed for this step.

Further reactions:
Adenine <=> AMP. AMP + Diphosphate <=> Adenine + 5-Phospho-alpha-D-ribose 1-diphosphate (R00190, EC 2.4.2.7). Catalysed by adenine phosphoribosyltransferase: DDD63_06585.
Hypoxanthine => IMP. IMP + Diphosphate <=> Hypoxanthine + 5-Phospho-alpha-D-ribose 1-diphosphate (R01132, EC 2.4.2.8). Catalysed by hypoxanthine phosphoribosyltransferase: hpt (DDD63_09855).
dGTP => Deoxyguanosine. dGTP + H2O <=> Deoxyguanosine + Triphosphate (R01856, EC 3.1.5.1). Catalysed by dGTPase: DDD63_07215.
dGMP => Deoxyguanosine. dGMP + H2O <=> Deoxyguanosine + Orthophosphate (R01968, EC 3.1.3.5). Catalysed by 5'-nucleotidase: DDD63_10315; 5'-nucleotidase: DDD63_10555.
Deoxyguanosine <=> Guanine. Deoxyguanosine + Orthophosphate <=> Guanine + 2-Deoxy-D-ribose 1-phosphate (R01969, EC 2.4.2.1). Catalysed by purine-nucleoside phosphorylase: DDD63_07550; purine-nucleoside phosphorylase: deoD.
Guanine => GMP. GMP + Diphosphate <=> Guanine + 5-Phospho-alpha-D-ribose 1-diphosphate (R01229, EC 2.4.2.8). Catalysed by hypoxanthine phosphoribosyltransferase: hpt.
Uracil => UMP. UMP + Diphosphate <=> Uracil + 5-Phospho-alpha-D-ribose 1-diphosphate (R00966, EC 2.4.2.9). Catalysed by uracil phosphoribosyltransferase: DDD63_00895; pyrimidine operon attenuation protein / uracil phosphoribosyltransferase: DDD63_06015.
UMP => Uridine. UMP + H2O <=> Uridine + Orthophosphate (R00963, EC 3.1.3.5). Catalysed by 5'-nucleotidase: DDD63_10315; 5'-nucleotidase: DDD63_10555.
Uridine => UMP. ATP + Uridine <=> ADP + UMP (R00964, EC 2.7.1.48). Catalysed by uridine kinase: DDD63_03560.
Uridine => UMP. GTP + Uridine <=> GDP + UMP (R00968, EC 2.7.1.48). Catalysed by uridine kinase: DDD63_03560.
CMP => Cytidine. CMP + H2O <=> Cytidine + Orthophosphate (R00511, EC 3.1.3.5). Catalysed by 5'-nucleotidase: DDD63_10315; 5'-nucleotidase: DDD63_10555.
Cytidine => CMP. ATP + Cytidine <=> ADP + CMP (R00513, EC 2.7.1.48). Catalysed by uridine kinase: DDD63_03560.
Cytidine => CMP. GTP + Cytidine <=> GDP + CMP (R00517, EC 2.7.1.48). Catalysed by uridine kinase: DDD63_03560.
Cytidine => Uridine. Cytidine + H2O <=> Uridine + Ammonia (R01878, EC 3.5.4.5). Catalysed by cytidine deaminase: DDD63_04495.
dUMP => Deoxyuridine. dUMP + H2O <=> Deoxyuridine + Orthophosphate (R02102, EC 3.1.3.5). Catalysed by 5'-nucleotidase: DDD63_10315; 5'-nucleotidase: DDD63_10555.
Deoxyuridine => dUMP. ATP + Deoxyuridine <=> ADP + dUMP (R02099, EC 2.7.1.21). Catalysed by thymidine kinase: DDD63_06815.
dCMP => Deoxycytidine. dCMP + H2O <=> Deoxycytidine + Orthophosphate (R01664, EC 3.1.3.5). Catalysed by 5'-nucleotidase: DDD63_10315; 5'-nucleotidase: DDD63_10555.
Deoxycytidine => Deoxyuridine. Deoxycytidine + H2O <=> Deoxyuridine + Ammonia (R02485, EC 3.5.4.5). Catalysed by cytidine deaminase: DDD63_04495.
dTMP => Thymidine. dTMP + H2O <=> Thymidine + Orthophosphate (R01569, EC 3.1.3.5). Catalysed by 5'-nucleotidase: DDD63_10315; 5'-nucleotidase: DDD63_10555.
Thymidine => dTMP. ATP + Thymidine <=> ADP + dTMP (R01567, EC 2.7.1.21). Catalysed by thymidine kinase: DDD63_06815.
Thymidine <=> Thymine. Thymidine + Orthophosphate <=> Thymine + 2-Deoxy-D-ribose 1-phosphate (R01570, EC 2.4.2.4). Catalysed by thymidine phosphorylase: DDD63_04500.
dTTP => dTMP. dTTP + H2O <=> dTMP + Diphosphate (R11323, EC 3.6.1.-). Catalysed by nucleoside triphosphate pyrophosphatase: DDD63_03235.
Adenosine <=> Adenine. Adenosine + Orthophosphate <=> Adenine + alpha-D-Ribose 1-phosphate (R01561, EC 2.4.2.1). Catalysed by purine-nucleoside phosphorylase: DDD63_07550; purine-nucleoside phosphorylase: deoD; purine-nucleoside/S-methyl-5'-thioadenosine phosphorylase / adenosine deaminase: DDD63_07310.
Xanthine => Xanthosine 5'-phosphate. Xanthosine 5'-phosphate + Diphosphate <=> Xanthine + 5-Phospho-alpha-D-ribose 1-diphosphate (R02142, EC 2.4.2.8). Catalysed by hypoxanthine phosphoribosyltransferase: hpt.
Xanthosine 5'-phosphate => Xanthosine. Xanthosine 5'-phosphate + H2O <=> Xanthosine + Orthophosphate (R02719, EC 3.1.3.5). Catalysed by 5'-nucleotidase: DDD63_10315; 5'-nucleotidase: DDD63_10555.
Xanthosine <=> Xanthine. Xanthosine + Orthophosphate <=> Xanthine + alpha-D-Ribose 1-phosphate (R02297, EC 2.4.2.1). Catalysed by purine-nucleoside phosphorylase: DDD63_07550; purine-nucleoside phosphorylase: deoD.
ATP => dATP. ATP + Formate <=> dATP + CO2 + H2O (R11634, EC 1.1.98.6). Catalysed by ribonucleoside-triphosphate reductase (formate): DDD63_01280.
GTP => dGTP. GTP + Formate <=> dGTP + CO2 + H2O (R11633, EC 1.1.98.6). Catalysed by ribonucleoside-triphosphate reductase (formate): DDD63_01280.
UTP => UMP. UTP + H2O <=> UMP + Diphosphate (R00662, EC 3.6.1.-). Catalysed by nucleoside triphosphate pyrophosphatase: DDD63_03235.
UTP => dUTP. UTP + Formate <=> dUTP + CO2 + H2O (R11635, EC 1.1.98.6). Catalysed by ribonucleoside-triphosphate reductase (formate): DDD63_01280.
CTP => CMP. CTP + H2O <=> CMP + Diphosphate (R00515, EC 3.6.1.-). Catalysed by nucleoside triphosphate pyrophosphatase: DDD63_03235.
CTP => dCTP. CTP + Formate <=> dCTP + CO2 + H2O (R11636, EC 1.1.98.6). Catalysed by ribonucleoside-triphosphate reductase (formate): DDD63_01280.
XTP => Xanthosine 5'-phosphate. XTP + H2O <=> Xanthosine 5'-phosphate + Diphosphate (R02720, EC 3.6.1.66). Catalysed by XTP/dITP diphosphohydrolase: rdgB (DDD63_04775).
dIDP <=> dITP. ATP + dIDP <=> ADP + dITP (R03530, EC 2.7.4.6). Catalysed by nucleoside-diphosphate kinase: DDD63_08180.
dITP => 2'-Deoxyinosine 5'-phosphate. dITP + H2O <=> 2'-Deoxyinosine 5'-phosphate + Diphosphate (R03531, EC 3.6.1.66). Catalysed by XTP/dITP diphosphohydrolase: rdgB.
2'-Deoxyinosine 5'-phosphate => Deoxyinosine. 2'-Deoxyinosine 5'-phosphate + H2O <=> Deoxyinosine + Orthophosphate (R12958, EC 3.1.3.5). Catalysed by 5'-nucleotidase: DDD63_10315; 5'-nucleotidase: DDD63_10555.
Deoxyinosine <=> Hypoxanthine. Deoxyinosine + Orthophosphate <=> Hypoxanthine + 2-Deoxy-D-ribose 1-phosphate (R02748, EC 2.4.2.1). Catalysed by purine-nucleoside phosphorylase: DDD63_07550; purine-nucleoside phosphorylase: deoD.
IDP <=> ITP. ATP + IDP <=> ADP + ITP (R00722, EC 2.7.4.6). Catalysed by nucleoside-diphosphate kinase: DDD63_08180.
dAMP <=> dADP. ATP + dAMP <=> ADP + dADP (R01547, EC 2.7.4.3). Catalysed by adenylate kinase: DDD63_03745.
dAMP => Deoxyadenosine. dAMP + H2O <=> Deoxyadenosine + Orthophosphate (R02088, EC 3.1.3.5). Catalysed by 5'-nucleotidase: DDD63_10315; 5'-nucleotidase: DDD63_10555.
Deoxyadenosine => Deoxyinosine. Deoxyadenosine + H2O <=> Deoxyinosine + Ammonia (R02556, EC 3.5.4.4). Catalysed by adenosine deaminase: DDD63_03515.
Deoxyadenosine <=> Adenine. Deoxyadenosine + Orthophosphate <=> Adenine + 2-Deoxy-D-ribose 1-phosphate (R02557, EC 2.4.2.1). Catalysed by purine-nucleoside phosphorylase: DDD63_07550; purine-nucleoside phosphorylase: deoD.

Modules complete in this genome:
Deoxyribonucleotide biosynthesis, ADP/GDP/CDP/UDP => dATP/dGTP/dCTP/dUTP (M00053)
